Organism: Homo sapiens
Category: Metabolite Pathway / Metabolic

Description
A triglyceride (TG, triacylglycerol, TAG, or triacylglyceride) is an ester derived from glycerol and three fatty acids. Triglycerides are the main constituents of body fat in humans and other animals, as well as vegetable fat. They are also present in the blood to enable the bidirectional transference of adipose fat and blood glucose from the liver, and are a major component of human skin oils. (Wikipedia) De novo biosynthesis of triglycerides is also known as the phosphatidic acid pathway, and it is mainly associated with the liver and adipose tissue. All membrane-localized enzymes are coloured dark green in the image. First, dihydroxyacetone phosphate (or glycerone phosphate) from glycolysis is used by the cytosolic enzyme glycerol-3-phosphate dehydrogenase [NAD(+)] to synthesize sn-glycerol 3-phosphate. Second, the mitochondrial outer membrane enzyme glycerol-3-phosphate acyltransferase esterifies an acyl-group to the sn-1 position of sn-glycerol 3-phosphate to form 1-acyl-sn-glycerol 3-phosphate (lysophosphatidic acid or LPA). The next three steps are localized to the endoplasmic reticulum membrane. The enzyme 1-acyl-sn-glycerol-3-phosphate acyltransferase converts LPA into phosphatidic acid (1,2-diacyl-sn-glycerol 3-phosphate) by esterifying an acyl-group to the sn-2 position of the glycerol backbone. Next, magnesium-dependent phosphatidate phosphatase catalyzes the conversion of phosphatidic acid into diacylglycerol. Last, the enzyme diacylglycerol O-acyltransferase synthesizes triacylglycerol from diacylglycerol and a fatty acyl-CoA.

Steps
1. NADH + Dihydroxyacetone phosphate + Hydrogen Ion => NAD + Glycerol 3-phosphate; catalyst: Glycerol-3-phosphate dehydrogenase [NAD(+)], cytoplasmic (GPD1)
2. Tetradecanoyl-CoA + Glycerol 3-phosphate => Coenzyme A + LPA(14:0/0:0); catalyst: Glycerol-3-phosphate acyltransferase 1, mitochondrial (GPAM)
3. LPA(14:0/0:0) + Docosanoyl-CoA => Coenzyme A + PA(14:0/22:0); catalyst: 1-acyl-sn-glycerol-3-phosphate acyltransferase alpha (AGPAT1)
4. Water + PA(14:0/22:0) => DG(14:0/22:0/0:0) + Phosphate; catalyst: Phosphatidate phosphatase LPIN1 (LPIN1)
5. DG(14:0/22:0/0:0) + Myristoleoyl-CoA => Coenzyme A + TG(14:0/22:0/14:1(9Z)); catalyst: Diacylglycerol O-acyltransferase 1 (DGAT1)

Linked pathways
Glycolysis via Dihydroxyacetone phosphate

Proteins
Glycerol-3-phosphate acyltransferase 1, mitochondrial (GPAM, Q9HCL2); Glycerol-3-phosphate dehydrogenase [NAD(+)], cytoplasmic (GPD1, P21695); 1-acyl-sn-glycerol-3-phosphate acyltransferase alpha (AGPAT1, Q99943); Diacylglycerol O-acyltransferase 1 (DGAT1, O75907); Phosphatidate phosphatase LPIN1 (LPIN1, Q14693)

Metabolites
Coenzyme A; DG(14:0/22:0/0:0); Dihydroxyacetone phosphate; Docosanoyl-CoA; Glycerol 3-phosphate; Hydrogen Ion; LPA(14:0/0:0); Myristoleoyl-CoA; NAD; NADH; PA(14:0/22:0); Phosphate; TG(14:0/22:0/14:1(9Z)); Tetradecanoyl-CoA; Water

References
PMID 18238778, PMID 21873652, PMID 16214399, PMID 8944226, PMID 24549054, PMID 7772607, PMID 14702039, PMID 17974005

Pathway: De Novo Triacylglycerol Biosynthesis TG(14:0/22:0/14:1(9Z)) (SMP0016336, PW017211)